SRR9205802.asm1 (Gibbons-Lab/2021_microbiome_course_data): Iron uptake and metabolism
Organism: an organism or community that the file does not name
6 reactions and 4 genes.
The model file names no subsystems; reactions are grouped by the subsystem or pathway that their identifiers have in BiGG, VMH, KEGG or MetaCyc, so a group may be only a fragment of its pathway.

1. Iron transport from ferric dicitrate via ABC system  periplasm
   ATP [cytosol] + Fe(III)dicitrate [periplasm] + H2O [cytosol] => ADP [cytosol] + Fe(III)dicitrate [cytosol] + H+ [cytosol] + Phosphate [cytosol]
   Genes: k141_69_56 or (k141_55_259 and k141_55_260)

2. Ferric dicitrate chelation
   2 Citrate + Iron (Fe3+) <=> Fe(III)dicitrate  (cytosol)
   Genes: none (spontaneous)

3. Ferrypioverdine  Pputida specific  Ton dependent transport
   Ferrypyoverdine P putida KT2440 specific [extracellular space] + H+ [periplasm] => Ferrypyoverdine P putida KT2440 specific [periplasm] + H+ [cytosol]

4. Ferrypyoverdine  dissociation reduction  Pputida specific
   2 Ferrypyoverdine P putida KT2440 specific + Reduced pyrroloquinoline-quinone <=> 2 Fe2+ + 2 H+ + Pyrroloquinoline-quinone + 2 Pyoverdine P putida specific  (periplasm)

5. Pyoverdine export system
   ATP [cytosol] + H2O [cytosol] + Pyoverdine P putida specific [periplasm] => ADP [cytosol] + H+ [cytosol] + Phosphate [cytosol] + Pyoverdine P putida specific [extracellular space]
   Genes: k141_52_130

6. Ferripyoverdine complex formation  P putida KT2440 specific
   Iron (Fe3+) + Pyoverdine P putida specific <=> Ferrypyoverdine P putida KT2440 specific  (extracellular space)
   Genes: none (spontaneous)